tarmodel3 (hongzhonglu/AlphaGEM): Valine, leucine and isoleucine metabolism
Organism: an organism or community that the file does not name
22 reactions and 13 genes.

- 2-oxobutanoate + H+ + pyruvate → (S)-2-acetyl-2-hydroxybutanoate + CO2 in the mitochondrion. 2-aceto-2-hydroxybutanoate synthase (EC 2.2.1.6), encoded by (A0A1D8PLB7 and A0A1D8PJF9) or A0A1D8PJF9. PMID 8972574.
- (S)-2-acetyl-2-hydroxybutanoate + H+ + NADPH → (2R,3R)-2,3-dihydroxy-3-methylpentanoate + NADP(+) in the mitochondrion. ketol-acid reductoisomerase (2-aceto-2-hydroxybutanoate) (EC 1.1.1.86), encoded by A0A1D8PPG7. PMID 3027658.
- (2R,3R)-2,3-dihydroxy-3-methylpentanoate → (S)-3-methyl-2-oxopentanoate + H2O in the mitochondrion. dihydroxy-acid dehydratase (2,3-dihydroxy-3-methylpentanoate) (EC 4.2.1.9), encoded by Q5AJY2. PMID 14576278.
- 2-oxoglutarate + L-isoleucine ⇌ (S)-3-methyl-2-oxopentanoate + L-glutamate in the mitochondrion. isoleucine transaminase (EC 2.6.1.42), encoded by A0A1D8PKB9 or A0A1D8PH42. PMID 8798704.
- 2-oxoglutarate + L-leucine ⇌ 4-methyl-2-oxopentanoate + L-glutamate in the mitochondrion. leucine transaminase (EC 2.6.1.42), encoded by A0A1D8PKB9 or A0A1D8PH42. PMID 8798704.
- 2-oxoglutarate + L-valine ⇌ 3-methyl-2-oxobutanoate + L-glutamate in the mitochondrion. valine transaminase, mitochondiral (EC 2.6.1.42), encoded by A0A1D8PKB9 or A0A1D8PH42. PMID 9748245.
- 3-methyl-2-oxobutanoate + acetyl-CoA + H2O → 2-isopropylmalate + CoA + H+ in the mitochondrion. 2-isopropylmalate synthase (EC 2.3.3.13), encoded by A0A1D8PIF8 or A0A1D8PIF8 or Q5AB86. PMID 6090272.
- (2S)-2-isopropyl-3-oxosuccinate + H+ → 4-methyl-2-oxopentanoate + CO2 in the mitochondrion. 2-oxo-4-methyl-3-carboxypentanoate decarboxylation (EC 2.6.1.42), encoded by A0A1D8PKB9 or A0A1D8PH42.
- (2R,3S)-3-isopropylmalate ⇌ 2-isopropylmaleic acid + H2O in the cytosol. 3-isopropylmalate dehydratase (EC 4.2.1.33), encoded by A0A1D8PRP8. PMID 3071717.
- 2-isopropylmaleic acid + H2O ⇌ 2-isopropylmalate in the cytosol. 2-isopropylmalate hydratase (EC 4.2.1.33), encoded by A0A1D8PRP8. PMID 3071717.
- (2R,3S)-3-isopropylmalate + NAD → (2S)-2-isopropyl-3-oxosuccinate + H+ + NADH in the cytosol. 3-isopropylmalate dehydrogenase (EC 1.1.1.85), encoded by A0A1D8PQK5. PMID 6297759.
- (2S)-2-isopropyl-3-oxosuccinate + H+ → 4-methyl-2-oxopentanoate + CO2 in the cytosol. 2-oxo-4-methyl-3-carboxypentanoate decarboxylation (EC 2.6.1.42), encoded by A0A1D8PKB9 or A0A1D8PH42.
- 2-oxoglutarate + L-leucine ⇌ 4-methyl-2-oxopentanoate + L-glutamate in the cytosol. leucine transaminase (EC 2.6.1.42), encoded by A0A1D8PKB9 or A0A1D8PH42. PMID 9748245.
- 2-oxoglutarate + L-isoleucine ⇌ (S)-3-methyl-2-oxopentanoate + L-glutamate in the cytosol. isoleucine transaminase (EC 2.6.1.42), encoded by A0A1D8PKB9 or A0A1D8PH42. PMID 8798704.
- 2-oxoglutarate + L-valine ⇌ 3-methyl-2-oxobutanoate + L-glutamate in the cytosol. valine transaminase (EC 2.6.1.42), encoded by A0A1D8PKB9 or A0A1D8PH42. PMID 9748245.
- 3-methyl-2-oxobutanoate + acetyl-CoA + H2O → 2-isopropylmalate + CoA + H+ in the cytosol. 2-isopropylmalate synthase (EC 2.3.3.13), encoded by A0A1D8PIF8 or A0A1D8PIF8 or Q5AB86. PMID 6090272.
- H+ + 2 pyruvate → 2-acetyllactic acid + CO2 in the mitochondrion. acetolactate synthase (EC 2.2.1.6), encoded by (A0A1D8PLB7 and A0A1D8PJF9) or A0A1D8PJF9. PMID 8972574.
- 2-acetyllactic acid + H+ + NADPH → (R)-2,3-dihydroxy-3-methylbutanoate + NADP(+) in the mitochondrion. acetohydroxy acid isomeroreductase (EC 1.1.1.86), encoded by A0A1D8PPG7. PMID 8972574.
- (R)-2,3-dihydroxy-3-methylbutanoate → 3-methyl-2-oxobutanoate + H2O in the mitochondrion. dihydroxy-acid dehydratase (2,3-dihydroxy-3-methylbutanoate) (EC 4.2.1.9), encoded by Q5AJY2. PMID 14576278.
- H2O + 3-hydroxy-2-methylpropanoyl-CoA → CoA + H+ + 3-hydroxy-2-methylpropanoate in the mitochondrion. 3-Hydroxy-2-methylpropanoyl-CoA hydrolase (EC 3.1.2.4), encoded by Q5AI24. added after new annotation (PR #142) | rxnDirection curated (PR #227)
- H2O + NAD + (S)-Methylmalonate semialdehyde ⇌ 2 H+ + NADH + Methylmalonate in the cytosol. (S)-Methylmalonate semialdehyde:NAD+ oxidoreductase (EC 1.2.1.3), encoded by Q5AH20 or A0A1D8PC76. added after new annotation (PR #142)
- NAD + (2R,3S)-3-methylmalate → 2-oxobutanoate + CO2 + NADH in the cytosol. (2R,3S)-3-methylmalate:NAD+ oxidoreductase (EC 1.1.1.-, 1.1.1.85), no gene assigned. metabolites observed in metabolomics data (PR #156)

Genes: A0A1D8PLB7, A0A1D8PJF9, A0A1D8PRP8, A0A1D8PIF8, Q5AB86, A0A1D8PKB9, A0A1D8PH42, A0A1D8PQK5, A0A1D8PPG7, Q5AJY2, Q5AI24, Q5AH20, A0A1D8PC76